One subsystem of Clostridium_perfringens_ATCC_13124_SEED_model (Waschina/gapseqEval), a genome-scale metabolic model of Clostridium perfringens ATCC 13124: 3 reactions and 2 genes.
The model file names no subsystems; reactions are grouped by the subsystem or pathway that their identifiers have in BiGG, VMH, KEGG or MetaCyc, so a group may be only a fragment of its pathway.

reaction | equation | compartment | EC | gene rule | PMID
glutamate racemase | L-Glutamate ⇌ D-Glutamate | cytosol_0 | 5.1.1.3 | fig|195103.10.peg.2773 or fig|195103.10.peg.2045 | -
UDP-N-acetylmuramoyl-L-alanine:D-glutamate ligase(ADP-forming) | D-Glutamate + UDP-N-acetylmuramoyl-L-alanine + ATP → H+ + Phosphate + UDP-N-acetylmuramoyl-L-alanyl-D-glutamate + ADP | cytosol_0 | 6.3.2.9 | unknown gene | -
UDP-N-acetylmuramate:L-alanine ligase (ADP-forming) | UDP-MurNAc + L-Alanine + ATP → UDP-N-acetylmuramoyl-L-alanine + ADP + Phosphate + H+ | cytosol_0 | 6.3.2.8 | unknown gene | -

Genes: fig|195103.10.peg.2773, fig|195103.10.peg.2045

Subsystem: D-Glutamine and D-glutamate metabolism